EMBL GEMs Turicibacter sanguinis PC909: Cofactor and Prosthetic Group Biosynthesis
Organism: Turicibacter sanguinis PC909
80 reactions and 65 genes.
The model file names no subsystems; reactions are grouped by the subsystem or pathway that their identifiers have in BiGG, VMH, KEGG or MetaCyc, so a group may be only a fragment of its pathway.

reaction | equation | compartment | EC | gene rule | PMID
ACPS1: Acyl-carrier protein synthase | Apoprotein + CoA -> Acyl carrier protein + H+ + Adenosine 3',5'-bisphosphate | cytosol | 2.7.8.7 | acpS [WP_006783497_1] | -
ADCL: 4-aminobenzoate synthase | 4-amino-4-deoxychorismate -> 4-Aminobenzoate + H+ + Pyruvate | cytosol | 4.1.3.38 | mltG [WP_006783346_1] | -
DHPS2: Dihydropteroate synthase | 4-Aminobenzoate + 6-hydroxymethyl-dihydropterin pyrophosphate -> Dihydropteroate + Diphosphate | cytosol | 2.5.1.15 | WP_006783685.1 | -
DHFS: Dihydrofolate synthase | ATP + Dihydropteroate + L-Glutamate -> ADP + 7,8-Dihydrofolate + H+ + Phosphate | cytosol | 6.3.2.17 | WP_006783685.1 or WP_006785469.1 | -
DHFR: Dihydrofolate reductase | 7,8-Dihydrofolate + H+ + NADPH <-> NADP+ + 5,6,7,8-Tetrahydrofolate | cytosol | 1.5.1.3 | HLK68_RS00050 [WP_006784524_1] | -
DXPS: 1-deoxy-D-xylulose 5-phosphate synthase | Glyceraldehyde 3-phosphate + H+ + Pyruvate -> CO2 + 1-deoxy-D-xylulose 5-phosphate | cytosol | 2.2.1.7 | WP_006783701.1 or dxs [WP_006785569_1] | -
DXPRIi: 1-deoxy-D-xylulose reductoisomerase | 1-deoxy-D-xylulose 5-phosphate + H+ + NADPH -> 2-C-methyl-D-erythritol 4-phosphate + NADP+ | cytosol | 1.1.1.267 | - | -
MEPCT: 2-C-methyl-D-erythritol 4-phosphate cytidylyltransferase | 2-C-methyl-D-erythritol 4-phosphate + CTP + H+ -> 4-(cytidine 5'-diphospho)-2-C-methyl-D-erythritol + Diphosphate | cytosol | 2.7.7.60 | ispD [WP_006784400_1] | -
CDPMEK: 4-(cytidine 5'-diphospho)-2-C-methyl-D-erythritol kinase | 4-(cytidine 5'-diphospho)-2-C-methyl-D-erythritol + ATP -> 2-phospho-4-(cytidine 5'-diphospho)-2-C-methyl-D-erythritol + ADP + H+ | cytosol | 2.7.1.148 | ispE [WP_006784946_1] | -
MECDPS: 2-C-methyl-D-erythritol 2,4-cyclodiphosphate synthase | 2-phospho-4-(cytidine 5'-diphospho)-2-C-methyl-D-erythritol -> 2-C-methyl-D-erythritol 2,4-cyclodiphosphate + CMP | cytosol | 4.6.1.12 | ispF [WP_006784405_1] | -
MECDPDH2: 2C-methyl-D-erythritol 2,4 cyclodiphosphate dehydratase | 2-C-methyl-D-erythritol 2,4-cyclodiphosphate + NADH -> 1-hydroxy-2-methyl-2-(E)-butenyl 4-diphosphate + H2O + NAD+ | cytosol | - | ispG [WP_006785798_1] | -
DMPPS: 1-hydroxy-2-methyl-2-(E)-butenyl 4-diphosphate reductase (dmpp) | H+ + 1-hydroxy-2-methyl-2-(E)-butenyl 4-diphosphate + NADH -> Dimethylallyl diphosphate + H2O + NAD+ | cytosol | 1.17.1.2 | WP_006783621.1 or HLK68_RS14420 [WP_006784021_1] | -
DMATT: Dimethylallyltranstransferase | Dimethylallyl diphosphate + Isopentenyl diphosphate -> Geranyl diphosphate + Diphosphate | cytosol | 2.5.1.1 | HLK68_RS11735 [WP_006785568_1] | -
GRTT: Geranyltranstransferase | Geranyl diphosphate + Isopentenyl diphosphate -> Farnesyl diphosphate + Diphosphate | cytosol | 2.5.1.10 | HLK68_RS11735 [WP_006785568_1] | -
OCTDPS: Octaprenyl pyrophosphate synthase | Farnesyl diphosphate + 5 Isopentenyl diphosphate -> All-trans-Octaprenyl diphosphate + 5 Diphosphate | cytosol | 2.5.1.90 | - | -
DHNAOT: 1,4-dihydroxy-2-naphthoate octaprenyltransferase | 1,4-Dihydroxy-2-naphthoate + All-trans-Octaprenyl diphosphate -> 2-Demethylmenaquinone 8 + CO2 + H+ + Diphosphate | cytosol | - | HLK68_RS11430 [WP_006785506_1] | -
IPDDI: Isopentenyl-diphosphate D-isomerase | Isopentenyl diphosphate <-> Dimethylallyl diphosphate | cytosol | 5.3.3.2 | HLK68_RS01030 [WP_006785450_1] | -
IPDPS: 1-hydroxy-2-methyl-2-(E)-butenyl 4-diphosphate reductase (ipdp) | H+ + 1-hydroxy-2-methyl-2-(E)-butenyl 4-diphosphate + NADH -> H2O + Isopentenyl diphosphate + NAD+ | cytosol | 1.17.1.2 | WP_006783621.1 or HLK68_RS14420 [WP_006784021_1] | -
CBIAT: Cobinamide adenyltransferase | ATP + Cobinamide + H+ <-> Adenosyl cobinamide + Inorganic triphosphate | cytosol | 2.5.1.17 | WP_006784184.1 | -
CBLAT: Cob(I)alamin adenosyltransferase | ATP + Cob(I)alamin + H+ <-> Adenosylcobalamin + Inorganic triphosphate | cytosol | 2.5.1.17 | WP_006784184.1 | -
CBIAT_DELETE: Cobinamide adenyltransferase | ATP + Cobinamide + H2O -> Adenosyl cobinamide + Phosphate + Diphosphate | cytosol | - | WP_006784184.1 | -
CBLAT_DELETE: Cob(I)alamin adenosyltransferase | ATP + Cob(I)alamin + H2O -> Adenosylcobalamin + Phosphate + Diphosphate | cytosol | 2.5.1.17 | WP_006784184.1 | -
CPMPS: Cyclic pyranopterin monophosphate synthase | GTP + H2O -> Cyclic pyranopterin monophosphate + Diphosphate | cytosol | 4.1.99.18 | moaC [WP_006785725_1] and WP_006785726.1 | -
MPTS: Molybdopterin synthase | Cyclic pyranopterin monophosphate + Cu2+ + 2 MoaD Protein with thiocarboxylate -> 5 H+ + 2 MoaD Protein with carboxylate + Molybdopterin | cytosol | - | - | -
MPTSS: Molybdopterin synthase sulfurylase | ATP + H+ + MoaD Protein with carboxylate -> MoaD Protein with bound AMP + Diphosphate | cytosol | - | HLK68_RS00115 [WP_006784511_1] | -
MOADSUx: MoaD sulfuration (nadh, assumed) | IscS with bound sulfur + MoaD Protein with bound AMP + NADH -> AMP + IscS sulfur acceptor protein + MoaD Protein with thiocarboxylate + NAD+ | cytosol | - | - | -
ICYSDS: ISC Cysteine desulfuration | L-Cysteine + IscS sulfur acceptor protein -> L-Alanine + IscS with bound sulfur | cytosol | - | HLK68_RS09690 [WP_006785357_1] | -
MPTAT: Molybdopterin adenylyltransferase | ATP + H+ + Molybdopterin -> Adenylated molybdopterin + Diphosphate | cytosol | 2.7.7.75 | HLK68_RS11105 [WP_006785721_1] | -
BMOCOS: Bis-molybdenum cofactor synthase | Molybdenum cofactor + Adenylated molybdopterin -> AMP + Bis-molybdenum cofactor + Cu2+ | cytosol | - | HLK68_RS11095 [WP_006785719_1] | -
BMOGDS1: Bis-molybdopterin guanine dinucleotide synthase (single GDP) | Bis-molybdenum cofactor + GTP + H+ -> Bis-molybdopterin mono-guanine dinucleotide + Diphosphate | cytosol | - | WP_006785718.1 or WP_006785720.1 | -
BMOGDS2: Bis-molybdopterin guanine dinucleotide synthase | Bis-molybdopterin mono-guanine dinucleotide + GTP + H+ -> Bis-molybdopterin guanine dinucleotide + Diphosphate | cytosol | - | WP_006785718.1 or WP_006785720.1 | -
MOCOS: Molybdenum cofactor synthase | 2 H+ + Molybdate + Adenylated molybdopterin -> AMP + Cu2+ + H2O + Molybdenum cofactor | cytosol | - | HLK68_RS11095 [WP_006785719_1] | -
DHBSH: 2,3-dihydroxybenzoylserine hydrolase | 2,3-dihydroxybenzoylserine + H2O -> 2,3-Dihydroxybenzoate + L-Serine | cytosol | - | - | -
DHBS: 2,3-dihydroxybenzoate adenylate synthase | 2,3-Dihydroxybenzoate + ATP + H+ -> (2,3-Dihydroxybenzoyl)adenylate + Diphosphate | cytosol | 2.7.7.58 | - | -
ENTCS_1: Enterochelin synthase | 3 (2,3-Dihydroxybenzoyl)adenylate + 3 L-seryl-AMP -> 6 AMP + Enterochelin + 6 H+ | cytosol | - | - | -
SERASr: (L-seryl)adenylate synthase | ATP + H+ + L-Serine <-> Diphosphate + L-seryl-AMP | cytosol | - | - | -
FLVR: Flavin reductase | H+ + NADPH + Riboflavin -> NADP+ + Reduced riboflavin | cytosol | 1.5.1.41 | HLK68_RS06030 [WP_006785021_1] | -
FLVRx: Flavin reductase (NAD) | H+ + NADH + Riboflavin -> NAD+ + Reduced riboflavin | cytosol | 1.5.1.41 | HLK68_RS06030 [WP_006785021_1] | -
GTPCI: GTP cyclohydrolase I | GTP + H2O -> 2-Amino-4-hydroxy-6-(erythro-1,2,3-trihydroxypropyl)dihydropteridine triphosphate + Formate + H+ | cytosol | 3.5.4.16 | WP_006785539.1 or queF [WP_006785541_1] or WP_006785701.1 | -
DNTPPA: Dihydroneopterin triphosphate pyrophosphatase | 2-Amino-4-hydroxy-6-(erythro-1,2,3-trihydroxypropyl)dihydropteridine triphosphate + H2O -> Dihydroneopterin monophosphate + H+ + Diphosphate | cytosol | 3.6.1.67 | HLK68_RS07695 [WP_006784164_1] or HLK68_RS04495 [WP_006784750_1] or WP_006784828.1 or WP_006785155.1 | -
DNMPPA: Dihydroneopterin monophosphate dephosphorylase | Dihydroneopterin monophosphate + H2O -> Dihydroneopterin + Phosphate | cytosol | 3.6.1.- | HLK68_RS04495 [WP_006784750_1] or WP_006784828.1 | -
DHNPA2r: Dihydroneopterin aldolase reversible | Dihydroneopterin <-> 6-hydroxymethyl dihydropterin + Glycolaldehyde | cytosol | 4.1.2.25 | - | -
HPPK2: 6-hydroxymethyl-dihydropterin pyrophosphokinase | 6-hydroxymethyl dihydropterin + ATP -> 6-hydroxymethyl-dihydropterin pyrophosphate + AMP + H+ | cytosol | 2.7.6.3 | folK [WP_006783687_1] | -
GTPDPK: GTP diphosphokinase | ATP + GTP -> AMP + Guanosine 3'-diphosphate 5'-triphosphate + H+ | cytosol | 2.7.6.5 | HLK68_RS01405 [WP_006783749_1] or WP_006784224.1 | -
GDPTPDP: Guanosine 3'-diphosphate 5'-triphosphate 3'-diphosphatase | Guanosine 3'-diphosphate 5'-triphosphate + H2O -> GTP + Diphosphate | cytosol | 3.1.7.2 | - | -
HETZK: Hydroxyethylthiazole kinase | 4-Methyl-5-(2-hydroxyethyl)-thiazole + ATP -> 4-Methyl-5-(2-phosphoethyl)-thiazole + ADP + H+ | cytosol | 2.7.1.50 | thiM [WP_006785853_1] | -
TMPPP: Thiamine-phosphate diphosphorylase | 2-Methyl-4-amino-5-hydroxymethylpyrimidine diphosphate + 4-Methyl-5-(2-phosphoethyl)-thiazole + H+ -> Diphosphate + Thiamin monophosphate | cytosol | 2.5.1.3 | WP_006785854.1 | -
TMPK: Thiamine-phosphate kinase | ATP + Thiamin monophosphate -> ADP + Thiamine diphosphate | cytosol | 2.7.4.16 | - | -
TDP: Thiamin pyrophosphatase | H2O + Thiamine diphosphate -> H+ + Phosphate + Thiamin monophosphate | cytosol | 3.6.1.15 | HLK68_RS09935 [WP_006785276_1] | -
HMPK1: Hydroxymethylpyrimidine kinase (ATP) | 4-Amino-5-hydroxymethyl-2-methylpyrimidine + ATP -> 4-Amino-2-methyl-5-phosphomethylpyrimidine + ADP + H+ | cytosol | 2.7.1.49 | WP_006785855.1 | -
PMPK: Phosphomethylpyrimidine kinase | 4-Amino-2-methyl-5-phosphomethylpyrimidine + ATP -> 2-Methyl-4-amino-5-hydroxymethylpyrimidine diphosphate + ADP | cytosol | 2.7.4.7 | WP_006785855.1 | -
2MAHMP: 2-Methyl-4-amino-5-hydroxymethylpyrimidine diphosphatase | 2-Methyl-4-amino-5-hydroxymethylpyrimidine diphosphate + H2O -> 4-Amino-2-methyl-5-phosphomethylpyrimidine + H+ + Phosphate | cytosol | - | HLK68_RS04760 [WP_006783924_1] or HLK68_RS05780 [WP_006784479_1] or HLK68_RS09935 [WP_006785276_1] | -
NADDP: NAD diphosphatase | H2O + NAD+ -> AMP + 2 H+ + NMN | cytosol | 3.6.1.9 | WP_006785155.1 or WP_040764069.1 | -
NMNAT: Nicotinamide-nucleotide adenylyltransferase | ATP + H+ + NMN -> NAD+ + Diphosphate | cytosol | 2.7.7.18 | WP_006783353.1 | -
NADK: NAD kinase | ATP + NAD+ -> ADP + H+ + NADP+ | cytosol | 2.7.1.23 | HLK68_RS01400 [WP_006783748_1] | -
NADPPPS: NADP phosphatase | H2O + NADP+ -> NAD+ + Phosphate | cytosol | 3.1.3.- | - | -
NADS1: NAD synthase (nh3) | ATP + Deamino-NAD+ + Ammonium -> AMP + H+ + NAD+ + Diphosphate | cytosol | 6.3.1.5 | HLK68_RS12975 [WP_006783354_1] | -
NPHS: Naphthoate synthase | O-Succinylbenzoyl-CoA -> CoA + 1,4-Dihydroxy-2-naphthoate | cytosol | 4.1.3.36 | - | -
PNTK: Pantothenate kinase | ATP + (R)-Pantothenate -> D-4'-Phosphopantothenate + ADP + H+ | cytosol | 2.7.1.33 | udk [WP_006783350_1] or HLK68_RS06615 [WP_006783500_1] | -
PPNCL2: Phosphopantothenate-cysteine ligase | D-4'-Phosphopantothenate + CTP + L-Cysteine -> N-((R)-4-Phosphopantothenoyl)-L-cysteine + CMP + H+ + Diphosphate | cytosol | 6.3.2.5 | coaBC [WP_006783501_1] | -
PPCDC: Phosphopantothenoylcysteine decarboxylase | N-((R)-4-Phosphopantothenoyl)-L-cysteine + H+ -> CO2 + Pantetheine 4'-phosphate | cytosol | 4.1.1.36 | coaBC [WP_006783501_1] | -
PTPATi: Pantetheine-phosphate adenylyltransferase | ATP + H+ + Pantetheine 4'-phosphate -> Dephospho-CoA + Diphosphate | cytosol | 2.7.7.3 | WP_006783803.1 | -
DPCOAK: Dephospho-CoA kinase | ATP + Dephospho-CoA -> ADP + CoA + H+ | cytosol | 2.7.1.24 | coaE [WP_006785455_1] | -
RBFK: Riboflavin kinase | ATP + Riboflavin -> ADP + FMN + H+ | cytosol | 2.7.1.26 | HLK68_RS13130 [WP_006783323_1] or HLK68_RS05930 [WP_006784564_1] | -
FMNAT: FMN adenylyltransferase | ATP + FMN + H+ -> FAD + Diphosphate | cytosol | 2.7.7.2 | HLK68_RS13130 [WP_006783323_1] | -
FMNRx: FMN reductase | FMN + H+ + NADH -> Reduced FMN + NAD+ | cytosol | 1.5.1.42 | WP_006785865.1 | -
RNMK: Ribosylnicotinamide kinase | ATP + N Ribosylnicotinamide C11H15N2O5 -> ADP + H+ + NMN | cytosol | 2.7.1.22 | WP_006784821.1 | -
G1SAT: Glutamate-1-semialdehyde aminotransferase | L-Glutamate 1-semialdehyde <-> 5-Amino-4-oxopentanoate | cytosol | 5.4.3.8 | hemL [WP_006783544_1] | -
PPBNGS: Porphobilinogen synthase | 2 5-Amino-4-oxopentanoate -> H+ + 2 H2O + Porphobilinogen | cytosol | 4.2.1.24 | hemB [WP_006783548_1] | -
HMBS: Hydroxymethylbilane synthase | H2O + 4 Porphobilinogen -> Hydroxymethylbilane + 4 Ammonium | cytosol | 4.3.1.8 | hemC [WP_006783546_1] | -
UPP3S: Uroporphyrinogen-III synthase | Hydroxymethylbilane -> H2O + Uroporphyrinogen III | cytosol | 4.2.1.75 | cobA [WP_006783547_1] | -
UPP3MT: Uroporphyrinogen methyltransferase | 2 S-Adenosyl-L-methionine + Uroporphyrinogen III -> 2 S-Adenosyl-L-homocysteine + Dihydrosirohydrochlorin + H+ | cytosol | 2.1.1.107 | cobA [WP_006783547_1] | -
SHCHD2: Sirohydrochlorin dehydrogenase (NAD) | Dihydrosirohydrochlorin + NAD+ -> H+ + NADH + Sirohydrochlorin | cytosol | 1.3.1.76 | HLK68_RS10095 [WP_006783549_1] | -
SHCHF: Sirohydrochlorin ferrochelatase | Fe2+ + Sirohydrochlorin -> 3 H+ + Siroheme | cytosol | 4.99.1.4 | HLK68_RS10095 [WP_006783549_1] | -
GLUTRR: Glutamyl-tRNA reductase | L-Glutamyl-tRNA(Glu) + H+ + NADPH -> L-Glutamate 1-semialdehyde + NADP+ + TRNA (Glu) | cytosol | 1.2.1.70 | hemA [WP_006783543_1] | -
GLUTRS: Glutamyl-tRNA synthetase | ATP + L-Glutamate + TRNA (Glu) -> AMP + L-Glutamyl-tRNA(Glu) + Diphosphate | cytosol | 6.1.1.24 | gltX [WP_006784406_1] | -
HYPOE: Hypothetical enyme | H2O + Pyridoxamine 5'-phosphate -> Phosphate + Pyridoxamine | cytosol | 3.1.3.74 | HLK68_RS01320 [WP_006784141_1] | -
PYDAMK: Pyridoxamine kinase | ATP + Pyridoxamine -> ADP + H+ + Pyridoxamine 5'-phosphate | cytosol | 2.7.1.35 | - | -
PDXPP: Pyridoxine 5-phosphate phosphatase | H2O + Pyridoxine 5'-phosphate -> Phosphate + Pyridoxine | cytosol | 3.1.3.74 | HLK68_RS01320 [WP_006784141_1] or HLK68_RS01480 [WP_006784295_1] or WP_006784930.1 | -
PYDXNK: Pyridoxine kinase | ATP + Pyridoxine -> ADP + H+ + Pyridoxine 5'-phosphate | cytosol | 2.7.1.35 | - | -

Genes: HLK68_RS04760, HLK68_RS05780, HLK68_RS09935, acpS, mltG, HLK68_RS11095, WP_006785718.1, WP_006785720.1, WP_006784184.1, ispE, moaC, WP_006785726.1, HLK68_RS00050, WP_006783685.1, WP_006785469.1, HLK68_RS11430, HLK68_RS11735, WP_006783621.1, HLK68_RS14420, HLK68_RS04495, WP_006784828.1, HLK68_RS07695, WP_006785155.1, coaE, WP_006783701.1, dxs, HLK68_RS06030, HLK68_RS13130, WP_006785865.1, hemL, hemA, gltX, WP_006785539.1, queF, WP_006785701.1, HLK68_RS01405, WP_006784224.1, thiM, hemC, WP_006785855.1, folK, HLK68_RS01320, HLK68_RS09690, HLK68_RS01030, ispG, ispF, ispD, HLK68_RS11105, HLK68_RS00115, WP_040764069.1, HLK68_RS01400, HLK68_RS12975, WP_006783353.1, HLK68_RS01480, WP_006784930.1, udk, HLK68_RS06615, hemB, coaBC, WP_006783803.1, HLK68_RS05930, WP_006784821.1, HLK68_RS10095, WP_006785854.1, cobA